One subsystem of SRR9274945.asm1 (Gibbons-Lab/2021_microbiome_course_data), a genome-scale metabolic model of an organism or community that the file does not name: 3 reactions.
The model file names no subsystems; reactions are grouped by the subsystem or pathway that their identifiers have in BiGG, VMH, KEGG or MetaCyc, so a group may be only a fragment of its pathway.

1. Metanesulfonate reductase  NADPH2, EC 1.8.2.2
   Methanethiol + 3 H2O + 3 NADP+ <=> 4 H+ + Methanesulfonate + 3 NADPH  (cytosol)
   MetaNetX MNXR101743

2. PAPSSH, EC 3.6.2.2
   2 H+ + Adenosine 3',5'-bisphosphate + Sulfate <=> H2O + 3'-Phosphoadenylyl sulfate  (cytosol)
   Rhea 11232, 11233; KEGG R00507; MetaNetX MNXR102378

3. Thiosulfate Reductase, EC 2.8.1.3
   Oxidized glutathione + Hydrogen sulfide + Sulfite => 2 Reduced glutathione + Thiosulfate  (cytosol)
   Rhea 14505, 14506; KEGG R01875; MetaNetX MNXR104963

Subsystem: Sulfur metabolism